One subsystem of 1262756.0 (lanl/friendlyNets), a genome-scale metabolic model of Blautia sp. CAG:257: 18 reactions and 14 genes.
The model file names no subsystems; reactions are grouped by the subsystem or pathway that their identifiers have in BiGG, VMH, KEGG or MetaCyc, so a group may be only a fragment of its pathway.

reaction | equation | compartment | EC | gene rule | PMID
acetyl-CoA:L-serine O-acetyltransferase | Acetyl-CoA + L-Serine => CoA + O-Acetyl-L-serine | cytosol | 2.3.1.30 | CDA06400.1 | -
O3-acetyl-L-serine:hydrogen-sulfide 2-amino-2-carboxyethyltransferase | H2S + O-Acetyl-L-serine => Acetate + L-Cysteine | cytosol | 2.5.1.47, 2.5.1.65 | CDA05823.1 | -
L-Cysteine:2-oxoglutarate aminotransferase | 2-Oxoglutarate + L-Cysteine <=> Mercaptopyruvate + L-Glutamate | cytosol | 2.6.1.1, 2.6.1.3 | CDA06300.1 | -
3-Mercaptopyruvate:cyanide sulfurtransferase | Sulfite + Mercaptopyruvate => Pyruvate + H2S2O3 | cytosol | 2.8.1.2 | - | -
O-acetyl-L-homoserine acetate-lyase (L-homocysteine forming) | O-Acetyl-L-homoserine + H2S2O3 + trdrd => Acetate + H+ + Sulfite + Homocysteine + trdox | cytosol | - | CDA05028.1 or CDA05824.1 | -
5-Methyltetrahydrofolate:L-homocysteine S-methyltransferase | Homocysteine + 5-Methyltetrahydrofolate <=> L-Methionine + Tetrahydrofolate | cytosol | 2.1.1.13 | CDA05372.1 or CDA06268.1 | -
ATP:L-methionine S-adenosyltransferase | L-Methionine + H2O + ATP => Phosphate + PPi + S-Adenosyl-L-methionine + H+ | cytosol | 2.5.1.6 | CDA04257.1 | -
O-Succinyl-L-homoserine succinate-lyase (adding cysteine) | L-Cysteine + O-Succinyl-L-homoserine <=> (2R)-2-azaniumyl-4-{[(2R)-2-azaniumyl-2-carboxylatoethyl]sulfanyl}butanoate + Succinate + H+ | cytosol | 2.5.1.48, 4.2.99.9 | CDA05028.1 or CDA05824.1 | -
L-cysteine:2-oxoglutarate aminotransferase | 2-Oxoglutarate + L-Cysteine => D-Glutamate + Mercaptopyruvate | cytosol | 2.6.1.1 | - | -
S-Adenosyl-L-homocysteine homocysteinylribohydrolase | H2O + S-Adenosyl-homocysteine <=> Adenine + S-Ribosylhomocysteine | cytosol | 3.2.2.9 | CDA06014.1 or CDA05259.1 | -
Methylthioadenosine methylthioribohydrolase | 5-Methylthioadenosine + H2O <=> Adenine + 5-Methylthio-D-ribose | cytosol | 3.2.2.16, 3.2.2.9 | (CDA06014.1 or CDA05259.1) and (CDA06014.1 or CDA05259.1) | -
ATP:S5-methyl-5-thio-D-ribose 1-phosphotransferase | ATP + 5-Methylthio-D-ribose => ADP + H+ + methylthioribose-1-phosphate | cytosol | 2.7.1.100 | CDA06239.1 | -
5-Methylthio-5-deoxy-D-ribose-1-phosphate ketol-isomerase | methylthioribose-1-phosphate <=> methylthioribulose-1-phosphate | cytosol | 5.3.1.23 | CDA06238.1 | -
O-acetyl-L-homoserine:hydrogen sulfide S-(3-amino-3-carboxypropyl)transferase | H2S + O-Acetyl-L-homoserine => Acetate + Homocysteine | cytosol | 2.5.1.49, 4.2.99.10 | CDA05028.1 or CDA05824.1 | -
S-Adenosylmethioninamine:putrescine 3-aminopropyltransferase | S-Adenosylmethioninamine + Putrescine => H+ + 5-Methylthioadenosine + Spermidine | cytosol | 2.5.1.16 | CDA05561.1 | -
Succinyl-CoA:L-homoserine O-succinyltransferase | Succinyl-CoA + L-Homoserine => CoA + O-Succinyl-L-homoserine | cytosol | 2.3.1.46 | CDA06712.1 | -
O4-succinyl-L-homoserine:hydrogen sulfide S-(3-amino-3-carboxypropyl)transferase | O-Succinyl-L-homoserine + H2S => Succinate + Homocysteine | cytosol | 2.5.1.-, 2.5.1.48 | CDA05028.1 or CDA05824.1 | -
S-Adenosyl-L-homocysteine hydrolase | H2O + S-Adenosyl-homocysteine => Homocysteine + Adenosine | cytosol | 3.3.1.1 | - | -

Genes: CDA06400.1, CDA06014.1, CDA05259.1, CDA05823.1, CDA06238.1, CDA05028.1, CDA05824.1, CDA04257.1, CDA06300.1, CDA06239.1, CDA05372.1, CDA06268.1, CDA05561.1, CDA06712.1

Subsystem: Cysteine and methionine metabolism